# ABC transporters - Acidovorax sp. DW039
KEGG pathway aciq02010
Organism: Acidovorax sp. DW039 (Prokaryotes > Bacteria > Betaproteobacteria > Acidovorax)
Genes are placed on KEGG's reference pathway by orthology. The organism may not use every step.
Class: Environmental Information Processing > Membrane transport

The ATP-binding cassette (ABC) transporters form one of the largest known protein families, and are widespread in bacteria, archaea, and eukaryotes. They couple ATP hydrolysis to active transport of a wide variety of substrates such as ions, sugars, lipids, sterols, peptides, proteins, and drugs. The structure of a prokaryotic ABC transporter usually consists of three components; typically two integral membrane proteins each having six transmembrane segments, two peripheral proteins that bind and hydrolyze ATP, and a periplasmic (or lipoprotein) substrate-binding protein. Many of the genes for the three components form operons as in fact observed in many bacterial and archaeal genomes. On the other hand, in a typical eukaryotic ABC transporter, the membrane spanning protein and the ATP-binding protein are fused, forming a multi-domain protein with the membrane-spanning domain (MSD) and the nucleotide-binding domain (NBD).

## Interactions and regulation (reference wiring, genes placed by orthology)
Sulfate/Thiosulfate is linked to the complex of ACDW_20940 [cysA] + cysW + cysT + ACDW_20910 [cysP] (relation type not given).
Orthophosphate is linked to the complex of pstB + pstA + pstC + pstS (relation type not given).
Tungstate is linked to the complex of ACDW_17070 [tupC] + ACDW_17060 [tupB] + ACDW_17080 [tupA] (relation type not given).
Nitrate/Nitrite/Cyanate is linked to the complex of ACDW_18080 [nrtC] + ntrB + ACDW_18100 [nrtA] (relation type not given).
Orthophosphoric monoester is linked to ACDW_29220 [phnD] (relation type not given).
Lipopolysaccharide is linked to the complex of ACDW_07360 [wzt] + ACDW_07350 [wzm] (relation type not given).
Taurine is linked to the complex of ACDW_10230 [tauB] + ACDW_10220 [tauC] + tauA (relation type not given).
Alkanesulfonate is linked to the complex of ACDW_10080 [ssuB]/ACDW_23340 [ssuB]/ACDW_35580 [ssuB] + ssuC/ACDW_10070 [ssuC]/ACDW_35570 [ssuC] + ACDW_10060 [ssuA] group (ACDW_10060 [ssuA], ACDW_10130 [ssuA], ACDW_10170 [ssuA], ACDW_10200 [ssuA], ACDW_23280 [ssuA], ACDW_23330 [ssuA], ACDW_29890 [ssuA], ACDW_35590 [ssuA], ACDW_35600 [ssuA]) (relation type not given).
L-Glutamate/L-Aspartate is linked to the complex of ACDW_07800 [gltL] + ACDW_07780 [gltJ] + ACDW_07790 [gltK] + ACDW_07770 [gltI]/ACDW_27300 [gltI] (relation type not given).
Lipo-oligosaccharide is linked to the complex of ACDW_06290 [nodI] + ACDW_06270 [nodJ] (relation type not given).
Fe3+ is linked to the complex of ACDW_34220 [afuC] + ACDW_34210 [afuB] + ACDW_20370 [afuA]/ACDW_27850 [afuA] (relation type not given).
Molybdate is linked to the complex of modC + modB + modA/ACDW_40140 [modA] (relation type not given).
Lipoprotein is linked to the complex of lolD + ACDW_13720 [lolC_E_F] (relation type not given).
Lipopolysaccharide is linked to the complex of lptB + lptG + lptF (relation type not given).
Maltose/Maltodextrin is linked to ACDW_30740 [malK]/ACDW_08980 [msmX] (relation type not given).
Galactose oligosaccharide/Cyclomaltodextrin/Maltodextrin is linked to ACDW_30740 [malK]/ACDW_08980 [msmX] (relation type not given).
L-Lysine/L-Arginine/L-Ornithine is linked to the complex of ACDW_01160 [putative lysine/arginine/ornithine/histidine/octopine transport system permease protein] + ACDW_01150 [putative lysine/arginine/ornithine/histidine/octopine transport system permease protein] + ACDW_01170 [putative lysine/arginine/ornithine/histidine/octopine transport system substrate-binding protein] (relation type not given).
L-Valine/L-Leucine/L-Isoleucine is linked to the complex of ACDW_02510 [livF] group (ACDW_02510 [livF], ACDW_02840 [livF], ACDW_05920 [livF], ACDW_11580 [livF], ACDW_14340 [livF], ACDW_20100 [livF], ACDW_26950 [livF], ACDW_27740 [livF]) + ACDW_02500 [livG] group (ACDW_02500 [livG], ACDW_02830 [livG], ACDW_05960 [livG], ACDW_11570 [livG], ACDW_14330 [livG], ACDW_20090 [livG], ACDW_26960 [livG], ACDW_27750 [livG]) + ACDW_02490 [livM] group (ACDW_02490 [livM], ACDW_05940 [livM], ACDW_11610 [livM], ACDW_14320 [livM], ACDW_20080 [livM], ACDW_26970 [livM], ACDW_27720 [livM]) + ACDW_02480 [livH] group (ACDW_02480 [livH], ACDW_02820 [livH], ACDW_05950 [livH], ACDW_11600 [livH], ACDW_14310 [livH], ACDW_20070 [livH], ACDW_26980 [livH], ACDW_27730 [livH]) + ACDW_02470 [livK] group (ACDW_02470 [livK], ACDW_02810 [livK], ACDW_05930 [livK], ACDW_11590 [livK], ACDW_18120 [livK], ACDW_18210 [livK], ACDW_20060 [livK], ACDW_22120 [livK], ACDW_25550 [livK], ACDW_26990 [livK], ACDW_27760 [livK], ACDW_37560 [livK], ACDW_37690 [livK]) (relation type not given).
Melibiose/Raffinose/Isomaltotriose is linked to ACDW_08980 [msmX] (relation type not given).
Mannitol/D-Sorbitol is linked to the complex of ACDW_30740 [malK]/ACDW_08980 [msmX] + ACDW_30750 [smoG] + ACDW_30760 [smoF] + ACDW_30770 [smoE] (relation type not given).
D-Methionine is linked to the complex of ACDW_20770 [metN]/ACDW_35770 [metN] + ACDW_20780 [metI]/ACDW_35780 [metI] + ACDW_17760 [metQ] group (ACDW_17760 [metQ], ACDW_20820 [metQ], ACDW_35730 [metQ], ACDW_35750 [metQ], ACDW_35760 [metQ]) (relation type not given).
Urea is linked to the complex of urtE + urtD + urtC + urtB + urtA (relation type not given).
Sucrose/Maltose/alpha,alpha-Trehalose is linked to ACDW_08980 [msmX] (relation type not given).
alpha,alpha-Trehalose/Maltose is linked to ACDW_30740 [malK] (relation type not given).
Cellobiose is linked to ACDW_08980 [msmX] (relation type not given).
alpha-1,5-L-Arabinobiose/alpha-1,5-L-Arabinotriose/alpha-1,5-L-Arabinotetraose is linked to ACDW_08980 [msmX] (relation type not given).
Chitobiose is linked to ACDW_08980 [msmX] (relation type not given).
Phospholipid is linked to the complex of ACDW_04360 [mlaF]/ACDW_09520 [mlaF] + mlaE/ACDW_04350 [mlaE]/ACDW_29460 [mlaE] + ACDW_09560 [mlaC] + mlaD/ACDW_04370 [mlaD]/ACDW_29450 [mlaD] + ACDW_09570 [mlaB] (relation type not given).
D-Glucose/D-Mannose is linked to the complex of ACDW_08980 [msmX] + ACDW_08970 [gtsC] + ACDW_08960 [gtsB] + ACDW_08940 [gtsA] (relation type not given).
Adenosine/Inosine/Uridine is linked to the complex of ACDW_16030 [bmpA]/ACDW_16060 [bmpA]/ACDW_24470 [bmpA] + ACDW_16020 [nupC]/ACDW_24510 [nupC] + ACDW_16000 [nupA]/ACDW_24480 [nupA] + ACDW_16010 [nupB]/ACDW_24500 [nupB] (relation type not given).
AI-2/D-Ribose/D-Xylose is linked to the complex of ACDW_06890 [rbsA] + ACDW_06880 [rbsC] + ACDW_06900 [rbsB] (relation type not given).
D-Galactofuranose is linked to the complex of ACDW_09800 [ytfQ] + ACDW_09760 [ytfR] + yjfF/ACDW_09750 [ytfT] (relation type not given).
Nickel is linked to ACDW_06830 [cbiK] (relation type not given).
D-Fructose is linked to the complex of ACDW_36110 [frcA] + ACDW_36120 [frcC] + ACDW_36130 [frcB] (relation type not given).
sn-Glycerol 3-phosphate is linked to the complex of ACDW_34570 [ugpC] + ugpE + ugpA + ugpB (relation type not given).
Glycerol is linked to the complex of ACDW_38400 [glpS] + ACDW_38370 [glpQ] + ACDW_38380 [glpP] + ACDW_38350 [glpV] + ACDW_38390 [glpT] (relation type not given).

## Genes
ACDW_20910: sulfate ABC transporter substrate-binding protein [K02048]
ACDW_23260: sulfate ABC transporter substrate-binding protein [K23163]
cysT (ACDW_20920): (GenBank) sulfate ABC transporter permease subunit CysT [K02046]
cysW (ACDW_20930): (GenBank) sulfate ABC transporter permease subunit CysW [K02047]
ACDW_20940: sulfate ABC transporter ATP-binding protein [K02045; EC 7.3.2.3]
ACDW_17080: extracellular solute-binding protein [K05772]
ACDW_17060: ABC transporter permease [K05773]
ACDW_17070: phosphate ABC transporter ATP-binding protein [K06857; EC 7.3.2.6]
ACDW_18100: ABC transporter substrate-binding protein [K15576]
ntrB (ACDW_18090): (GenBank) nitrate ABC transporter permease [K15577]
ACDW_18080: ABC transporter ATP-binding protein [K15578; EC 7.3.2.4]
tauA (ACDW_10240): (GenBank) taurine ABC transporter substrate-binding protein [K15551]
ACDW_10220: ABC transporter permease subunit [K15552]
ACDW_10230: ABC transporter ATP-binding protein [K10831; EC 7.6.2.7]
ACDW_10060: ABC transporter substrate-binding protein [K15553]
ACDW_10130: ABC transporter substrate-binding protein [K15553]
ACDW_10170: ABC transporter substrate-binding protein [K15553]
ACDW_10200: ABC transporter substrate-binding protein [K15553]
ACDW_23280: sulfonate ABC transporter substrate-binding protein [K15553]
ACDW_23330: aliphatic sulfonate ABC transporter substrate-binding protein [K15553]
ACDW_29890: ABC transporter substrate-binding protein [K15553]
ACDW_35590: ABC transporter substrate-binding protein [K15553]
ACDW_35600: ABC transporter substrate-binding protein [K15553]
ACDW_10070: ABC transporter permease [K15554]
ssuC (ACDW_23320): (GenBank) aliphatic sulfonate ABC transporter permease SsuC [K15554]
ACDW_35570: ABC transporter permease [K15554]
ACDW_10080: ABC transporter ATP-binding protein [K15555; EC 7.6.2.14]
ACDW_23340: ATP-binding cassette domain-containing protein [K15555; EC 7.6.2.14]
ACDW_35580: ABC transporter ATP-binding protein [K15555; EC 7.6.2.14]
modA (ACDW_17130): (GenBank) molybdate ABC transporter substrate-binding protein [K02020]
ACDW_40140: substrate-binding domain-containing protein [K02020]
modB (ACDW_17120): (GenBank) molybdate ABC transporter permease subunit [K02018]
modC (ACDW_17110): (GenBank) molybdenum ABC transporter ATP-binding protein [K02017; EC 7.3.2.5]
ACDW_20370: ABC transporter substrate-binding protein [K02012]
ACDW_27850: extracellular solute-binding protein [K02012]
ACDW_34210: iron ABC transporter permease [K02011]
ACDW_34220: ABC transporter ATP-binding protein [K02010; EC 7.2.2.7]
ACDW_30740: ABC transporter ATP-binding protein [K10111; EC 7.5.2.-]
ACDW_08980: ABC transporter ATP-binding protein [K10112; EC 7.5.2.-]
ACDW_30770: sugar ABC transporter substrate-binding protein [K10227]
ACDW_30760: sugar ABC transporter permease [K10228]
ACDW_30750: carbohydrate ABC transporter permease [K10229]
ACDW_09790: sugar-binding protein [K10546]
ACDW_09770: sugar ABC transporter permease [K10547]
ACDW_09780: sugar ABC transporter ATP-binding protein [K10548; EC 7.5.2.-]
ACDW_09560: ABC transporter substrate-binding protein [K07323]
ACDW_04370: MlaD family protein [K02067]
mlaD (ACDW_09540): (GenBank) outer membrane lipid asymmetry maintenance protein MlaD [K02067]
ACDW_29450: MCE family protein [K02067]
ACDW_04350: ABC transporter permease [K02066]
mlaE (ACDW_09530): (GenBank) lipid asymmetry maintenance ABC transporter permease subunit MlaE [K02066]
ACDW_29460: ABC transporter permease [K02066]
ACDW_09570: STAS domain-containing protein [K07122]
ACDW_04360: ATP-binding cassette domain-containing protein [K02065]
ACDW_09520: ABC transporter ATP-binding protein [K02065]
ACDW_16030: BMP family ABC transporter substrate-binding protein [K07335]
ACDW_16060: BMP family ABC transporter substrate-binding protein [K07335]
ACDW_24470: BMP family protein [K07335]
ACDW_16010: ABC transporter permease [K23535]
ACDW_24500: ABC transporter permease [K23535]
ACDW_16020: ABC transporter permease [K23536]
ACDW_24510: ABC transporter permease [K23536]
ACDW_16000: ABC transporter ATP-binding protein [K23537]
ACDW_24480: ABC transporter ATP-binding protein [K23537]
ACDW_08940: ABC transporter substrate-binding protein [K17315]
ACDW_08960: sugar ABC transporter permease [K17316]
ACDW_08970: carbohydrate ABC transporter permease [K17317]
ACDW_06900: sugar ABC transporter substrate-binding protein [K10439]
ACDW_06880: ABC transporter permease [K10440]
ACDW_06890: sugar ABC transporter ATP-binding protein [K10441; EC 7.5.2.7]
rbsD (ACDW_06850): (GenBank) D-ribose pyranase [K06726; EC 5.4.99.62]
ACDW_09800: ABC transporter substrate-binding protein [K23508]
yjfF (ACDW_09740): (GenBank) sugar ABC transporter permease YjfF [K23509]
ACDW_09750: ABC transporter permease [K23509]
ACDW_09760: sugar ABC transporter ATP-binding protein [K10820; EC 7.5.2.9]
ACDW_36130: sugar ABC transporter substrate-binding protein [K10552]
ACDW_36120: ABC transporter permease [K10553]
ACDW_36110: ATP-binding cassette domain-containing protein [K10554]
ACDW_38350: carbohydrate ABC transporter substrate-binding protein [K17321]
ACDW_38380: sugar ABC transporter permease [K17322]
ACDW_38370: carbohydrate ABC transporter permease [K17323]
ACDW_38400: ABC transporter ATP-binding protein [K17324]
ACDW_38390: ATP-binding cassette domain-containing protein [K17325]
ugpB (ACDW_34540): (GenBank) sn-glycerol-3-phosphate ABC transporter substrate-binding protein UgpB [K05813]
ugpA (ACDW_34550): (GenBank) sn-glycerol-3-phosphate ABC transporter permease UgpA [K05814]
ugpE (ACDW_34560): (GenBank) sn-glycerol-3-phosphate ABC transporter permease UgpE [K05815]
ACDW_34570: sn-glycerol-3-phosphate import ATP-binding protein UgpC [K05816; EC 7.6.2.10]
pstS (ACDW_30090): (GenBank) phosphate ABC transporter substrate-binding protein PstS [K02040]
pstC (ACDW_30080): (GenBank) phosphate ABC transporter permease subunit PstC [K02037]
pstA (ACDW_30070): (GenBank) phosphate ABC transporter permease PstA [K02038]
pstB (ACDW_30060): (GenBank) phosphate ABC transporter ATP-binding protein PstB [K02036; EC 7.3.2.1]
ACDW_29220: PhnD/SsuA/transferrin family substrate-binding protein [K02044]
ACDW_07770: amino acid ABC transporter substrate-binding protein [K10001]
ACDW_27300: amino acid ABC transporter substrate-binding protein [K10001]
ACDW_07790: amino acid ABC transporter permease [K10002]
ACDW_07780: amino acid ABC transporter permease [K10003]
ACDW_07800: amino acid ABC transporter ATP-binding protein [K10004; EC 7.4.2.1]
ACDW_01170: transporter substrate-binding domain-containing protein [K23055]
ACDW_01160: ABC transporter permease subunit [K23056]
ACDW_01150: ABC transporter permease subunit [K23057]
ACDW_02470: ABC transporter substrate-binding protein [K01999]
ACDW_02810: ABC transporter substrate-binding protein [K01999]
ACDW_05930: ABC transporter substrate-binding protein [K01999]
ACDW_11590: ABC transporter substrate-binding protein [K01999]
ACDW_18120: branched-chain amino acid ABC transporter substrate-binding protein [K01999]
ACDW_18210: branched-chain amino acid ABC transporter substrate-binding protein [K01999]
ACDW_20060: branched-chain amino acid ABC transporter substrate-binding protein [K01999]
ACDW_22120: branched-chain amino acid ABC transporter substrate-binding protein [K01999]
ACDW_25550: branched-chain amino acid ABC transporter substrate-binding protein [K01999]
ACDW_26990: ABC transporter substrate-binding protein [K01999]
ACDW_27760: substrate-binding domain-containing protein [K01999]
ACDW_37560: branched-chain amino acid ABC transporter substrate-binding protein [K01999]
ACDW_37690: ABC transporter substrate-binding protein [K01999]
ACDW_02480: branched-chain amino acid ABC transporter permease [K01997]
ACDW_02820: ABC transporter permease [K01997]
ACDW_05950: branched-chain amino acid ABC transporter permease [K01997]
ACDW_11600: branched-chain amino acid ABC transporter permease [K01997]
ACDW_14310: branched-chain amino acid ABC transporter permease [K01997]
ACDW_20070: branched-chain amino acid ABC transporter permease [K01997]
ACDW_26980: branched-chain amino acid ABC transporter permease [K01997]
ACDW_27730: branched-chain amino acid ABC transporter permease [K01997]
ACDW_02490: branched-chain amino acid ABC transporter permease [K01998]
ACDW_05940: branched-chain amino acid ABC transporter permease [K01998]
ACDW_11610: branched-chain amino acid ABC transporter permease [K01998]
ACDW_14320: ABC transporter ATP-binding protein [K01998]
ACDW_20080: branched-chain amino acid ABC transporter permease [K01998]
ACDW_26970: branched-chain amino acid ABC transporter permease [K01998]
ACDW_27720: branched-chain amino acid ABC transporter permease [K01998]
ACDW_02500: ABC transporter ATP-binding protein [K01995]
ACDW_02830: ABC transporter ATP-binding protein [K01995]
ACDW_05960: ABC transporter ATP-binding protein [K01995]
ACDW_11570: ABC transporter ATP-binding protein [K01995]
ACDW_14330: ABC transporter ATP-binding protein [K01995]
ACDW_20090: ABC transporter ATP-binding protein [K01995]
ACDW_26960: ABC transporter ATP-binding protein [K01995]
ACDW_27750: ABC transporter ATP-binding protein [K01995]
ACDW_02510: ABC transporter ATP-binding protein [K01996]
ACDW_02840: ABC transporter ATP-binding protein [K01996]
ACDW_05920: ATP-binding cassette domain-containing protein [K01996]
ACDW_11580: ABC transporter ATP-binding protein [K01996]
ACDW_14340: ABC transporter ATP-binding protein [K01996]
ACDW_20100: ABC transporter ATP-binding protein [K01996]
ACDW_26950: ABC transporter ATP-binding protein [K01996]
ACDW_27740: ABC transporter ATP-binding protein [K01996]
ACDW_17760: MetQ/NlpA family ABC transporter substrate-binding protein [K02073]
ACDW_20820: MetQ/NlpA family ABC transporter substrate-binding protein [K02073]
ACDW_35730: metal ABC transporter substrate-binding protein [K02073]
ACDW_35750: metal ABC transporter substrate-binding protein [K02073]
ACDW_35760: MetQ/NlpA family ABC transporter substrate-binding protein [K02073]
ACDW_20780: ABC transporter permease [K02072]
ACDW_35780: ABC transporter permease [K02072]
ACDW_20770: methionine ABC transporter ATP-binding protein [K02071]
ACDW_35770: ATP-binding cassette domain-containing protein [K02071]
urtA (ACDW_15420): (GenBank) urea ABC transporter substrate-binding protein [K11959]
urtB (ACDW_15430): (GenBank) urea ABC transporter permease subunit UrtB [K11960]
urtC (ACDW_15440): (GenBank) urea ABC transporter permease subunit UrtC [K11961]
urtD (ACDW_15450): (GenBank) urea ABC transporter ATP-binding protein UrtD [K11962]
urtE (ACDW_15460): (GenBank) urea ABC transporter ATP-binding subunit UrtE [K11963]
ACDW_29290: extracellular solute-binding protein [K13893]
ACDW_29280: ABC transporter permease subunit [K13894]
ACDW_29270: ABC transporter permease [K13895]
ACDW_29260: dipeptide ABC transporter ATP-binding protein [K13896]
ACDW_06830: DUF4198 domain-containing protein [K10094]
ACDW_07350: ABC transporter permease [K09690]
ACDW_07360: ABC transporter ATP-binding protein [K09691; EC 7.5.2.14]
ACDW_06270: ABC transporter permease [K09694]
ACDW_06290: ATP-binding cassette domain-containing protein [K09695]
ACDW_13720: lipoprotein-releasing ABC transporter permease subunit [K09808]
lolD (ACDW_13730): (GenBank) lipoprotein-releasing ABC transporter ATP-binding protein LolD [K09810; EC 7.6.2.-]
lptF (ACDW_22080): (GenBank) LPS export ABC transporter permease LptF [K07091]
lptG (ACDW_22070): (GenBank) LPS export ABC transporter permease LptG [K11720]
lptB (ACDW_39150): (GenBank) LPS export ABC transporter ATP-binding protein [K06861; EC 7.5.2.5]
ACDW_16140: ABC transporter permease [K19341]
ACDW_16150: ABC transporter ATP-binding protein [K19340]
msbA (ACDW_24690): (GenBank) lipid A export permease/ATP-binding protein MsbA [K11085; EC 7.5.2.6]
ACDW_07640: ABC transporter ATP-binding protein/permease [K24821]
ACDW_03290: ABC transporter ATP-binding protein/permease [K18893]
ACDW_46070: ABC transporter ATP-binding protein/permease [K02471]
